525283.9 (emmamglass/PATHGENN): Riboflavin metabolism
Organism: Fusobacterium nucleatum subsp. nucleatum ATCC 23726
9 reactions and 8 genes.
The model file names no subsystems; reactions are grouped by the subsystem or pathway that their identifiers have in BiGG, VMH, KEGG or MetaCyc, so a group may be only a fragment of its pathway.
Identifiers like fpei:C4N17_02790 are KEGG genes, often of other species, which seem to stand in for this genome's matching genes.

1. 5-amino-6-(5-phosphoribitylamino)uracil phosphatase, EC 3.1.3.-, 3.1.3.104
   5-Amino-6--5-phosphoribitylaminouracil + H2O → 4--1-D-Ribitylamino-5-aminouracil + Phosphate  (cytosol)
   Genes: fpei:C4N17_02790 or macr:BHM04_06475

2. 5-amino-6-(D-ribitylamino)uracil butanedionetransferase, EC 2.5.1.78
   3-4-dihydroxy-2-butanone4-phosphate + 4--1-D-Ribitylamino-5-aminouracil → 2 H2O + Phosphate + H+ + 6-7-Dimethyl-8--1-D-ribityllumazine  (cytosol)
   Genes: fnu:FN1505

3. 6,7-Dimethyl-8-(1-D-ribityl)lumazine:6,7-dimethyl-8-(1-D-ribityl), EC 2.5.1.9
   2 6-7-Dimethyl-8--1-D-ribityllumazine + H+ → Riboflavin + 4--1-D-Ribitylamino-5-aminouracil  (cytosol)
   Genes: fnu:FN1507

4. ATP:riboflavin 5'-phosphotransferase, EC 2.7.1.26
   ATP + Riboflavin ⇌ ADP + FMN  (cytosol)
   Genes: sbr:SY1_23010 or fnu:FN0707

5. ATP:FMN adenylyltransferase, EC 2.7.7.2
   ATP + FMN → PPi + FAD  (cytosol)
   Genes: sbr:SY1_23010 or fnu:FN0707

6. 5-Amino-6-(5-Phosphoribitylamino)Uracil:Nadp+ 1'-Oxidoreductase, EC 1.1.1.193
   NADP + 5-Amino-6--5-phosphoribitylaminouracil ⇌ NADPH + H+ + 5-Amino-6--5-phosphoribosylaminouracil  (cytosol)
   Genes: fnu:FN1506

7. 3,4-Dihydroxy-2-butanone 4-phosphate synthase, EC 4.1.99.12
   D-Ribulose5-phosphate → Formate + H+ + 3-4-dihydroxy-2-butanone4-phosphate  (cytosol)
   Genes: fnu:FN1508

8. GTP 7,8-8,9-dihydrolase (diphosphate-forming), EC 3.5.4.25
   3 H2O + GTP → PPi + Formate + 3 H+ + 2,5-Diamino-6-(5'-phosphoribosylamino)-4-pyrimidineone  (cytosol)
   Genes: fnu:FN1508

9. 2,5-Diamino-6-hydroxy-4-(5-phosphoribosylamino)-pyrimidine 2-aminohydrolase, EC 3.5.4.26
   2,5-Diamino-6-(5'-phosphoribosylamino)-4-pyrimidineone + H2O + H+ → 5-Amino-6--5-phosphoribosylaminouracil + NH3  (cytosol)
   Genes: fnu:FN1506

Genes: fpei:C4N17_02790, macr:BHM04_06475, fnu:FN1507, fnu:FN1506, sbr:SY1_23010, fnu:FN0707, fnu:FN1505, fnu:FN1508